# ABC transporters - Dehalococcoides mccartyi DCMB5
KEGG pathway dmd02010
Organism: Dehalococcoides mccartyi DCMB5 (Prokaryotes > Bacteria > Chloroflexota > Dehalococcoides)
Projected from a reference pathway through KEGG orthologs, so not all of it need apply to this organism.
Class: Environmental Information Processing > Membrane transport

The ATP-binding cassette (ABC) transporters form one of the largest known protein families, and are widespread in bacteria, archaea, and eukaryotes. They couple ATP hydrolysis to active transport of a wide variety of substrates such as ions, sugars, lipids, sterols, peptides, proteins, and drugs. The structure of a prokaryotic ABC transporter usually consists of three components; typically two integral membrane proteins each having six transmembrane segments, two peripheral proteins that bind and hydrolyze ATP, and a periplasmic (or lipoprotein) substrate-binding protein. Many of the genes for the three components form operons as in fact observed in many bacterial and archaeal genomes. On the other hand, in a typical eukaryotic ABC transporter, the membrane spanning protein and the ATP-binding protein are fused, forming a multi-domain protein with the membrane-spanning domain (MSD) and the nucleotide-binding domain (NBD).

Interactions and regulation (reference wiring, genes placed by orthology):
Key: -> activation, -| inhibition, => induced expression, =| repressed expression, --- binding, -+- dissociation, ..> indirect effect, -/- lost interaction, ... state change.
Orthophosphate is linked to the complex of pstB + pstA + pstC + pstS (relation type not given)
Lipo-oligosaccharide is linked to the complex of dcmb_422 [nodI] + dcmb_423 [nodJ] (relation type not given)
L-Valine/L-Leucine/L-Isoleucine is linked to the complex of dcmb_875 [livF] + dcmb_872 [livG] + dcmb_878 [livM] + dcmb_879 [livH] + dcmb_876 [livK]/dcmb_877 [livK] (relation type not given)
Oligopeptide is linked to the complex of dcmb_994 [oppF] + dcmb_995 [oppD] + dcmb_996 [oppC] + dcmb_997 [oppB] + dcmb_580 [oppA]/dcmb_998 [oppA] (relation type not given)
Zinc cation is linked to the complex of dcmb_638 [znuC] + dcmb_639 [znuB] + dcmb_637 [znuA] (relation type not given)
Biotin is linked to dcmb_1048 [bioY] (relation type not given)
Biotin is linked to dcmb_1048 [bioY] (relation type not given)

Genes:
pstS (dcmb_161): phosphate transport system permease protein PstS [K02040]
pstC (dcmb_162): phosphate transport system permease protein PstC [K02037]
pstA (dcmb_163): phosphate transport system permease protein PstA [K02038]
pstB (dcmb_164): phosphate transport system permease protein PstB [K02036; EC 7.3.2.1]
dcmb_876: hydrophobic amino acid uptake transporter (HAAT) family, periplasmic substrate binding protein [K01999]
dcmb_877: hydrophobic amino acid uptake transporter (HAAT) family, periplasmic substrate binding protein [K01999]
dcmb_879: hydrophobic amino acid uptake transporter (HAAT) family, permease [K01997]
dcmb_878: hydrophobic amino acid uptake transporter (HAAT) family, permease [K01998]
dcmb_872: branched-chain amino acid transport ATP-binding protein LivG [K01995]
dcmb_875: hydrophobic amino acid uptake transporter (HAAT) family, ATP-binding protein [K01996]
dcmb_580: PepT Family, periplasmic binding protein [K15580]
dcmb_998: PepT transporter family, periplasmic substrate binding protein [K15580]
dcmb_997: PepT transporter family, permease [K15581]
dcmb_996: PepT transporter family, permease [K15582]
dcmb_995: PepT transporter family, ATPase [K15583]
dcmb_994: PepT transporter family, ATPase [K10823]
dcmb_637: Mg2++ transporter, periplasmic substrate-binding protein [K09815]
dcmb_639: Mg2++ transporter, permease [K09816]
dcmb_638: Mg2++ transporter, ATP-binding protein [K09817; EC 7.2.2.20]
dcmb_1048: BioY family protein [K03523]
dcmb_423: lipooligosaccharide exporter permease [K09694]
dcmb_422: lipooligosaccharide exporter ATP-binding protein [K09695]
dcmb_1037: putative multidrug exporter [K18887]
dcmb_1038: putative multidrug exporter [K18888]
